A KEGG organism pathway
Organism: Buchnera aphidicola JF99 (Acyrthosiphon pisum) (Prokaryotes > Bacteria > Enterobacteria > Buchnera)
Genes are placed on KEGG's reference pathway by orthology. The organism may not use every step.

Reaction sequence 1
(1) Octanoyl-[acp] => [Lipoyl-carrier protein E2]-N6-octanoyl-L-lysine. Octanoyl-[acp] + Lipoyl-carrier protein E2 <=> [Lipoyl-carrier protein E2]-N6-octanoyl-L-lysine + Acyl-carrier protein (R12427, EC 2.3.1.181). Catalysed by lipoyl(octanoyl) transferase: CWS_01395.
(2) [Lipoyl-carrier protein E2]-N6-octanoyl-L-lysine => Enzyme N6-(dihydrolipoyl)lysine. [Lipoyl-carrier protein E2]-N6-octanoyl-L-lysine + [Fe-S] cluster scaffold protein carrying a [4Fe-4S]2+ cluster + 2 S-Adenosyl-L-methionine + 2 Reduced [2Fe-2S] ferredoxin + 8 H+ <=> Enzyme N6-(dihydrolipoyl)lysine + [Fe-S] cluster scaffold protein + 2 Hydrogen sulfide + 4 Fe2+ + 2 L-Methionine + 2 5'-Deoxyadenosine + 2 Oxidized [2Fe-2S] ferredoxin (R12423, EC 2.8.1.8). Catalysed by lipoyl synthase: CWS_01400.
(3) From the substrate of step 1: Octanoyl-[acp] => [Glycine cleavage system H]-N6-octanoyl-L-lysine. Octanoyl-[acp] + Glycine cleavage system H <=> [Glycine cleavage system H]-N6-octanoyl-L-lysine + Acyl-carrier protein (R12428, EC 2.3.1.181). Catalysed by lipoyl(octanoyl) transferase: CWS_01395.
(4) [Glycine cleavage system H]-N6-octanoyl-L-lysine => Dihydrolipoylprotein. [Glycine cleavage system H]-N6-octanoyl-L-lysine + [Fe-S] cluster scaffold protein carrying a [4Fe-4S]2+ cluster + 2 S-Adenosyl-L-methionine + 2 Reduced [2Fe-2S] ferredoxin + 8 H+ <=> Dihydrolipoylprotein + [Fe-S] cluster scaffold protein + 2 Hydrogen sulfide + 4 Fe2+ + 2 L-Methionine + 2 5'-Deoxyadenosine + 2 Oxidized [2Fe-2S] ferredoxin (R12424, EC 2.8.1.8). Catalysed by lipoyl synthase: CWS_01400.

Reaction sequence 2
(1) L-Glutamate => gamma-L-Glutamyl-L-cysteine. ATP + L-Glutamate + L-Cysteine <=> ADP + Orthophosphate + gamma-L-Glutamyl-L-cysteine (R00894, EC 6.3.2.2). Catalysed by glutamate---cysteine ligase: CWS_02135.
(2) gamma-L-Glutamyl-L-cysteine => Glutathione. ATP + gamma-L-Glutamyl-L-cysteine + Glycine <=> ADP + Orthophosphate + Glutathione (R00497, EC 6.3.2.3). Catalysed by glutathione synthase: CWS_02820.

Reaction sequence 3 (genes listed for only part of it)
(1) GTP => 2,5-Diamino-6-(5-phospho-D-ribosylamino)pyrimidin-4(3H)-one. GTP + 4 H2O <=> Formate + 2,5-Diamino-6-(5-phospho-D-ribosylamino)pyrimidin-4(3H)-one + 2 Orthophosphate (R00425, EC 3.5.4.25). Catalysed by GTP cyclohydrolase II: ribA (CWS_01410).
(2) 2,5-Diamino-6-(5-phospho-D-ribosylamino)pyrimidin-4(3H)-one => 5-Amino-6-(5'-phosphoribosylamino)uracil. 2,5-Diamino-6-(5-phospho-D-ribosylamino)pyrimidin-4(3H)-one + H2O <=> 5-Amino-6-(5'-phosphoribosylamino)uracil + Ammonia (R03459, EC 3.5.4.26). Catalysed by diaminohydroxyphosphoribosylaminopyrimidine deaminase: CWS_02405.
(3) 5-Amino-6-(5'-phosphoribosylamino)uracil => 5-Amino-6-(5'-phospho-D-ribitylamino)uracil. 5-Amino-6-(5'-phospho-D-ribitylamino)uracil + NADP+ <=> 5-Amino-6-(5'-phosphoribosylamino)uracil + NADPH + H+ (R03458, EC 1.1.1.193). Catalysed by 5-amino-6-(5-phosphoribosylamino)uracil reductase: CWS_02410.
(4) 5-Amino-6-(5'-phospho-D-ribitylamino)uracil => 5-Amino-6-(1-D-ribitylamino)uracil. Reaction R07280. No gene is listed for this step.
(5) New starting compound: D-Ribulose 5-phosphate => L-3,4-Dihydroxybutan-2-one 4-phosphate. D-Ribulose 5-phosphate <=> L-3,4-Dihydroxybutan-2-one 4-phosphate + Formate (R07281, EC 4.1.99.12). Catalysed by 3,4-dihydroxy 2-butanone 4-phosphate synthase: ribB (CWS_00280).
(6) 5-Amino-6-(1-D-ribitylamino)uracil + L-3,4-Dihydroxybutan-2-one 4-phosphate => 6,7-Dimethyl-8-(D-ribityl)lumazine. 5-Amino-6-(1-D-ribitylamino)uracil + L-3,4-Dihydroxybutan-2-one 4-phosphate <=> 6,7-Dimethyl-8-(D-ribityl)lumazine + 2 H2O + Orthophosphate (R04457, EC 2.5.1.78). Catalysed by 6,7-dimethyl-8-ribityllumazine synthase: ribH (CWS_02395).
(7) 6,7-Dimethyl-8-(D-ribityl)lumazine => Riboflavin. 2 6,7-Dimethyl-8-(D-ribityl)lumazine <=> Riboflavin + 5-Amino-6-(1-D-ribitylamino)uracil (R00066, EC 2.5.1.9). Catalysed by riboflavin synthase: CWS_00560.
(8) Riboflavin => FMN. ATP + Riboflavin <=> ADP + FMN (R00549, EC 2.7.1.26). Catalysed by riboflavin kinase / FMN adenylyltransferase: CWS_00785.
(9) FMN => FAD. ATP + FMN <=> Diphosphate + FAD (R00161, EC 2.7.7.2). Catalysed by riboflavin kinase / FMN adenylyltransferase: CWS_00785.

Reaction sequence 4 (genes listed for only part of it)
(1) Malonyl-[acyl-carrier protein] => Malonyl-[acp] methyl ester. Reaction R09543. No gene is listed for this step.
(2) Malonyl-[acp] methyl ester => 3-Ketoglutaryl-[acp] methyl ester. Malonyl-[acp] methyl ester + Malonyl-[acyl-carrier protein] <=> 3-Ketoglutaryl-[acp] methyl ester + CO2 + Acyl-carrier protein (R10115, EC 2.3.1.41). Catalysed by 3-oxoacyl-[acyl-carrier-protein] synthase I: CWS_00450.
(3) 3-Ketoglutaryl-[acp] methyl ester => 3-Hydroxyglutaryl-[acp] methyl ester. 3-Ketoglutaryl-[acp] methyl ester + NADPH + H+ <=> 3-Hydroxyglutaryl-[acp] methyl ester + NADP+ (R10116, EC 1.1.1.100). Catalysed by 3-oxoacyl-[acyl-carrier protein] reductase: CWS_01835.
(4) 3-Hydroxyglutaryl-[acp] methyl ester => Enoylglutaryl-[acp] methyl ester. 3-Hydroxyglutaryl-[acp] methyl ester <=> Enoylglutaryl-[acp] methyl ester + H2O (R10117, EC 4.2.1.59). Catalysed by 3-hydroxyacyl-[acyl-carrier-protein] dehydratase: fabZ (CWS_01255).
(5) Enoylglutaryl-[acp] methyl ester => Glutaryl-[acp] methyl ester. Enoylglutaryl-[acp] methyl ester + NADPH + H+ <=> Glutaryl-[acp] methyl ester + NADP+ (R10118, EC 1.3.1.10). Catalysed by enoyl-[acyl-carrier protein] reductase I: CWS_01380.
(6) Glutaryl-[acp] methyl ester => 3-Ketopimeloyl-[acp] methyl ester. Glutaryl-[acp] methyl ester + Malonyl-[acyl-carrier protein] <=> 3-Ketopimeloyl-[acp] methyl ester + CO2 + Acyl-carrier protein (R10119, EC 2.3.1.41). Catalysed by 3-oxoacyl-[acyl-carrier-protein] synthase I: CWS_00450.
(7) 3-Ketopimeloyl-[acp] methyl ester => 3-Hydroxypimeloyl-[acp] methyl ester. 3-Ketopimeloyl-[acp] methyl ester + NADPH + H+ <=> 3-Hydroxypimeloyl-[acp] methyl ester + NADP+ (R10120, EC 1.1.1.100). Catalysed by 3-oxoacyl-[acyl-carrier protein] reductase: CWS_01835.
(8) 3-Hydroxypimeloyl-[acp] methyl ester => Enoylpimeloyl-[acp] methyl ester. 3-Hydroxypimeloyl-[acp] methyl ester <=> Enoylpimeloyl-[acp] methyl ester + H2O (R10121, EC 4.2.1.59). Catalysed by 3-hydroxyacyl-[acyl-carrier-protein] dehydratase: fabZ.
(9) Enoylpimeloyl-[acp] methyl ester => Pimeloyl-[acyl-carrier protein] methyl ester. Enoylpimeloyl-[acp] methyl ester + NADPH + H+ <=> Pimeloyl-[acyl-carrier protein] methyl ester + NADP+ (R10122, EC 1.3.1.10). Catalysed by enoyl-[acyl-carrier protein] reductase I: CWS_01380.
(10) Pimeloyl-[acyl-carrier protein] methyl ester => Pimeloyl-[acyl-carrier protein]. Reaction R09725. No gene is listed for this step.

Reaction sequence 5
(1) L-Glutamine => Carbamoyl phosphate. 2 ATP + L-Glutamine + HCO3- + H2O <=> 2 ADP + Orthophosphate + L-Glutamate + Carbamoyl phosphate (R00575, EC 6.3.5.5). Catalysed by carbamoyl-phosphate synthase large subunit: carB (CWS_00755); carbamoyl-phosphate synthase small subunit: CWS_00760.
(2) Carbamoyl phosphate => N-Carbamoyl-L-aspartate. Carbamoyl phosphate + L-Aspartate <=> Orthophosphate + N-Carbamoyl-L-aspartate (R01397, EC 2.1.3.2). Catalysed by aspartate carbamoyltransferase regulatory subunit: CWS_01945.
(3) N-Carbamoyl-L-aspartate => (S)-Dihydroorotate. (S)-Dihydroorotate + H2O <=> N-Carbamoyl-L-aspartate (R01993, EC 3.5.2.3). Catalysed by dihydroorotase: CWS_01735.
(4) (S)-Dihydroorotate => Orotate. (S)-Dihydroorotate + Quinone <=> Orotate + Hydroquinone (R01868, EC 1.3.5.2). Catalysed by dihydroorotate dehydrogenase: CWS_01895.
(5) Orotate + 5-Phospho-alpha-D-ribose 1-diphosphate => Orotidine 5'-phosphate. Orotidine 5'-phosphate + Diphosphate <=> Orotate + 5-Phospho-alpha-D-ribose 1-diphosphate (R01870, EC 2.4.2.10). Catalysed by orotate phosphoribosyltransferase: pyrE (CWS_02875).
(6) Orotidine 5'-phosphate => UMP. Orotidine 5'-phosphate <=> UMP + CO2 (R00965, EC 4.1.1.23). Catalysed by orotidine-5'-phosphate decarboxylase: CWS_01405.

Reaction sequence 6 (genes listed for only part of it)
(1) L-Glutamyl-tRNA(Glu) => (S)-4-Amino-5-oxopentanoate. Reaction R04109. No gene is listed for this step.
(2) (S)-4-Amino-5-oxopentanoate => 5-Aminolevulinate. Reaction R02272. No gene is listed for this step.
(3) 5-Aminolevulinate => Porphobilinogen. Reaction R00036. No gene is listed for this step.
(4) Porphobilinogen => Hydroxymethylbilane. 4 Porphobilinogen + H2O <=> Hydroxymethylbilane + 4 Ammonia (R00084, EC 2.5.1.61). Catalysed by hydroxymethylbilane synthase: hemC (CWS_03045).
(5) Hydroxymethylbilane => Uroporphyrinogen III. Hydroxymethylbilane <=> Uroporphyrinogen III + H2O (R03165, EC 4.2.1.75). Catalysed by uroporphyrinogen-III synthase: CWS_03055.
(6) Uroporphyrinogen III => Precorrin 2. 2 S-Adenosyl-L-methionine + Uroporphyrinogen III <=> 2 S-Adenosyl-L-homocysteine + Precorrin 2 (R03194, EC 2.1.1.107). Catalysed by uroporphyrin-III C-methyltransferase / precorrin-2 dehydrogenase / sirohydrochlorin ferrochelatase: CWS_02215.
(7) Precorrin 2 => Sirohydrochlorin. Precorrin 2 + NAD+ <=> Sirohydrochlorin + NADH + H+ (R03947, EC 1.3.1.76). Catalysed by uroporphyrin-III C-methyltransferase / precorrin-2 dehydrogenase / sirohydrochlorin ferrochelatase: CWS_02215.
(8) Sirohydrochlorin => Siroheme. Siroheme + 2 H+ <=> Fe2+ + Sirohydrochlorin (R02864, EC 4.99.1.4). Catalysed by uroporphyrin-III C-methyltransferase / precorrin-2 dehydrogenase / sirohydrochlorin ferrochelatase: CWS_02215.

Reaction sequence 7 (genes listed for only part of it)
(1) IMP => N6-(1,2-Dicarboxyethyl)-AMP. GTP + IMP + L-Aspartate <=> GDP + Orthophosphate + N6-(1,2-Dicarboxyethyl)-AMP (R01135, EC 6.3.4.4). Catalysed by adenylosuccinate synthase: CWS_02910.
(2) N6-(1,2-Dicarboxyethyl)-AMP => AMP. N6-(1,2-Dicarboxyethyl)-AMP <=> Fumarate + AMP (R01083, EC 4.3.2.2). Catalysed by adenylosuccinate lyase: CWS_01370.
(3) AMP => ADP. ATP + AMP <=> 2 ADP (R00127, EC 2.7.4.3). Catalysed by adenylate kinase: adk (CWS_02520).
(4) ADP => ATP. Reaction R00331. No gene is listed for this step.

Reaction sequence 8 (genes listed for only part of it)
(1) UMP <=> UDP. ATP + UMP <=> ADP + UDP (R00158, EC 2.7.4.22). Catalysed by uridylate kinase: pyrH (CWS_01230).
(2) UDP <=> UTP. Reaction R00156. No gene is listed for this step.
(3) UTP => CTP. ATP + UTP + Ammonia <=> ADP + Orthophosphate + CTP (R00571, EC 6.3.4.2). Catalysed by CTP synthase: pyrG (CWS_02170). Alternatively: ATP + UTP + L-Glutamine + H2O <=> ADP + Orthophosphate + CTP + L-Glutamate (R00573, EC 6.3.4.2). Catalysed by CTP synthase: pyrG.
(4) CTP <=> CDP. Reaction R00570. No gene is listed for this step.

Reaction sequence 9 (genes listed for only part of it)
(1) Tetrahydrofolate => 5,10-Methylenetetrahydrofolate. 5,10-Methylenetetrahydrofolate + Glycine + H2O <=> Tetrahydrofolate + L-Serine (R00945, EC 2.1.2.1). Catalysed by glycine hydroxymethyltransferase: glyA (CWS_01500).
(2) 5,10-Methylenetetrahydrofolate <=> 5,10-Methenyltetrahydrofolate. 5,10-Methylenetetrahydrofolate + NADP+ <=> 5,10-Methenyltetrahydrofolate + NADPH (R01220, EC 1.5.1.5). Catalysed by methylenetetrahydrofolate dehydrogenase (NADP+) / methenyltetrahydrofolate cyclohydrolase: CWS_02525.
(3) 5,10-Methenyltetrahydrofolate <=> 10-Formyltetrahydrofolate. 5,10-Methenyltetrahydrofolate + H2O <=> 10-Formyltetrahydrofolate + H+ (R01655, EC 3.5.4.9). Catalysed by methylenetetrahydrofolate dehydrogenase (NADP+) / methenyltetrahydrofolate cyclohydrolase: CWS_02525.
(4) 10-Formyltetrahydrofolate => Tetrahydrofolate. Reaction R00943. No gene is listed for this step.

Reaction sequence 10 (genes listed for only part of it)
(1) Pimeloyl-[acyl-carrier protein] => 8-Amino-7-oxononanoate. Reaction R10124. No gene is listed for this step.
(2) New starting compound: Pimeloyl-CoA => 8-Amino-7-oxononanoate. Reaction R03210. No gene is listed for this step.
(3) 8-Amino-7-oxononanoate => 7,8-Diaminononanoate. S-Adenosyl-L-methionine + 8-Amino-7-oxononanoate <=> S-Adenosyl-4-methylthio-2-oxobutanoate + 7,8-Diaminononanoate (R03231, EC 2.6.1.62). Catalysed by adenosylmethionine---8-amino-7-oxononanoate aminotransferase: CWS_01515.
(4) 7,8-Diaminononanoate => Dethiobiotin. ATP + 7,8-Diaminononanoate + CO2 <=> ADP + Orthophosphate + Dethiobiotin (R03182, EC 6.3.3.3). Catalysed by dethiobiotin synthetase: CWS_01505.
(5) Dethiobiotin => Biotin. Dethiobiotin + Sulfur donor + 2 S-Adenosyl-L-methionine + 2 e- + 2 H+ <=> Biotin + 2 L-Methionine + 2 5'-Deoxyadenosine (R01078, EC 2.8.1.6). Catalysed by biotin synthase: CWS_01510.

Further reactions
- L-Glutamate => L-Glutamyl-tRNA(Glu). tRNA(Glu) + L-Glutamate + ATP <=> L-Glutamyl-tRNA(Glu) + Diphosphate + AMP (R05578, EC 6.1.1.17). Catalysed by glutamyl-tRNA synthetase: gltX (CWS_00330).
- Thiamin monophosphate => Thiamin diphosphate. ATP + Thiamin monophosphate <=> ADP + Thiamin diphosphate (R00617, EC 2.7.4.16). Catalysed by thiamine-monophosphate kinase: CWS_02400.
- Nicotinate D-ribonucleotide => Deamino-NAD+. ATP + Nicotinate D-ribonucleotide <=> Diphosphate + Deamino-NAD+ (R03005, EC 2.7.7.18). Catalysed by nicotinate-nucleotide adenylyltransferase: CWS_02330.
- Deamino-NAD+ => NAD+. ATP + Deamino-NAD+ + Ammonia <=> AMP + Diphosphate + NAD+ (R00189, EC 6.3.1.5). Catalysed by NAD+ synthase: nadE (CWS_00910).
- Dihydropteroate => Dihydrofolate. ATP + Dihydropteroate + L-Glutamate <=> ADP + Orthophosphate + Dihydrofolate (R02237, EC 6.3.2.12, 6.3.2.17). Catalysed by dihydrofolate synthase / folylpolyglutamate synthase: CWS_00870.
- Dihydrofolate <=> Tetrahydrofolate. Tetrahydrofolate + NAD+ <=> Dihydrofolate + NADH + H+ (R00936, EC 1.5.1.3). Catalysed by dihydrofolate reductase: CWS_00750.
- Dihydrofolate <=> Tetrahydrofolate. Tetrahydrofolate + NADP+ <=> Dihydrofolate + NADPH + H+ (R00939, EC 1.5.1.3). Catalysed by dihydrofolate reductase: CWS_00750.
- 2-Oxo-3-hydroxy-4-phosphobutanoate <=> O-Phospho-4-hydroxy-L-threonine. O-Phospho-4-hydroxy-L-threonine + 2-Oxoglutarate <=> 2-Oxo-3-hydroxy-4-phosphobutanoate + L-Glutamate (R05085, EC 2.6.1.52). Catalysed by phosphoserine aminotransferase: CWS_01625.
- 3-Methyl-2-oxobutanoic acid => 2-Dehydropantoate. 5,10-Methylenetetrahydrofolate + 3-Methyl-2-oxobutanoic acid + H2O <=> Tetrahydrofolate + 2-Dehydropantoate (R01226, EC 2.1.2.11). Catalysed by 3-methyl-2-oxobutanoate hydroxymethyltransferase: panB (CWS_01035).
- Pantetheine 4'-phosphate => Dephospho-CoA. ATP + Pantetheine 4'-phosphate <=> Diphosphate + Dephospho-CoA (R03035, EC 2.7.7.3). Catalysed by pantetheine-phosphate adenylyltransferase: coaD (CWS_03005).
- (R)-Pantoate + beta-Alanine => Pantothenate. ATP + (R)-Pantoate + beta-Alanine <=> AMP + Diphosphate + Pantothenate (R02473, EC 6.3.2.1). Catalysed by pantoate--beta-alanine ligase: panC (CWS_01030).
- Dephospho-CoA => CoA. ATP + Dephospho-CoA <=> ADP + CoA (R00130, EC 2.7.1.24). Catalysed by dephospho-CoA kinase: CWS_01065.
- 8-Amino-7-(carboxyamino)nonanoate => Dethiobiotin. 8-Amino-7-(carboxyamino)nonanoate + ATP <=> Dethiobiotin + ADP + Orthophosphate (R12934, EC 6.3.3.3). Catalysed by dethiobiotin synthetase: CWS_01505.
- Heme => Heme O. Heme + H2O + trans,trans-Farnesyl diphosphate <=> Heme O + Diphosphate (R07411, EC 2.5.1.141). Catalysed by heme o synthase: CWS_02440.
- NAD+ => NADP+. ATP + NAD+ <=> ADP + NADP+ (R00104, EC 2.7.1.23). Catalysed by NAD+ kinase: ppnK (CWS_00975).
- Dihydrofolate <=> Folate. Dihydrofolate + NAD+ <=> Folate + NADH + H+ (R02235, EC 1.5.1.3). Catalysed by dihydrofolate reductase: CWS_00750.
- Folate => Tetrahydrofolate. Tetrahydrofolate + 2 NAD+ <=> Folate + 2 NADH + 2 H+ (R00937, EC 1.5.1.3). Catalysed by dihydrofolate reductase: CWS_00750.
- Tetrahydrofolate <=> THF-L-glutamate. ATP + Tetrahydrofolate + L-Glutamate <=> ADP + Orthophosphate + THF-L-glutamate (R00942, EC 6.3.2.17). Catalysed by dihydrofolate synthase / folylpolyglutamate synthase: CWS_00870.
- Folate => Tetrahydrofolate. Tetrahydrofolate + 2 NADP+ <=> Folate + 2 NADPH + 2 H+ (R00940, EC 1.5.1.3). Catalysed by dihydrofolate reductase: CWS_00750.
- Dihydrofolate <=> Folate. Dihydrofolate + NADP+ <=> Folate + NADPH + H+ (R02236, EC 1.5.1.3). Catalysed by dihydrofolate reductase: CWS_00750.
- Enzyme N6-(dihydrolipoyl)lysine <=> Enzyme N6-(lipoyl)lysine. Enzyme N6-(dihydrolipoyl)lysine + NAD+ <=> Enzyme N6-(lipoyl)lysine + NADH + H+ (R07618, EC 1.8.1.4). Catalysed by dihydrolipoyl dehydrogenase: CWS_01085.
- L-Methionine => S-Adenosyl-L-methionine. Orthophosphate + Diphosphate + S-Adenosyl-L-methionine <=> ATP + L-Methionine + H2O (R00177, EC 2.5.1.6). Catalysed by S-adenosylmethionine synthetase: CWS_02140.
- Nicotinate => Nicotinate D-ribonucleotide. Nicotinate D-ribonucleotide + Diphosphate + ADP + Orthophosphate <=> Nicotinate + 5-Phospho-alpha-D-ribose 1-diphosphate + ATP + H2O + H+ (R01724, EC 6.3.4.21). Catalysed by nicotinate phosphoribosyltransferase: CWS_01885.
- L-Cysteine => [Enzyme]-S-sulfanylcysteine. [Enzyme]-cysteine + L-Cysteine <=> [Enzyme]-S-sulfanylcysteine + L-Alanine (R07460, EC 2.8.1.7). Catalysed by cysteine desulfurase: CWS_03085.
- 7,8-Dihydrobiopterin => Tetrahydrobiopterin. Tetrahydrobiopterin + NADP+ <=> 7,8-Dihydrobiopterin + NADPH + H+ (R11765, EC 1.5.1.3). Catalysed by dihydrofolate reductase: CWS_00750.
- THF-polyglutamate <=> THF-polyglutamate. ATP + THF-polyglutamate(n) + L-Glutamate <=> ADP + Orthophosphate + THF-polyglutamate(n+1) (R04241, EC 6.3.2.17). Catalysed by dihydrofolate synthase / folylpolyglutamate synthase: CWS_00870.

This pathway is Biosynthesis of cofactors - Buchnera aphidicola JF99 (Acyrthosiphon pisum).
KEGG pathway bajc01240
Class: Pathway map

Modules complete in this genome
- Glutathione biosynthesis, glutamate => glutathione (M00118)
- Lipoic acid biosynthesis, plants and bacteria, octanoyl-ACP => dihydrolipoyl-E2/H (M00881)
